Zeatin biosynthesis in Bacteroides fragilis CL03T12C07
Subsystem of AGORA2 Bacteroides fragilis CL03T12C07, a genome-scale metabolic model of Bacteroides fragilis CL03T12C07, version 2.01. It holds 3 reactions and 3 genes.

1. 2-Isopentenyl-diphosphate:ATP delta2-isopentenyltransferase (2IPDPIPT)
   ATP + Dimethylallyl diphosphate + H+ <-> Isopentenyladenosine-5-triphosphate + Diphosphate  (cytosol)
   Genes: WP_005784283.1 or HMPREF1067_RS16550

2. 2-Isopentenyl-diphosphate:ADP delta2-isopentenyltransferase (IPDPIPT)
   ADP + Dimethylallyl diphosphate + H+ <-> Isopnetenyladenosine-5-diphosphate + Diphosphate  (cytosol)
   Genes: WP_005784283.1 or HMPREF1067_RS16550

3. Thiazole tautomerase (TenI) (THZT)
   2-[(2R,5Z)-2-Carboxy-4-methylthiazol-5(2H)-ylidene]ethyl phosphate <-> 4-Methyl-5-[2-(phosphonooxy)ethyl]-1,3-thiazole-2-carboxylate  (cytosol)
   Genes: 997879.3.3618_3.peg

Genes: WP_005784283.1, HMPREF1067_RS16550, 997879.3.3618_3.peg